Pathway: ABC transporters - Bacillus sp. BS34A
KEGG pathway bacl02010
Organism: Bacillus sp. BS34A (Prokaryotes > Bacteria > Bacilli > Bacillus)
Derived from the reference map by orthology, which does not show that the pathway is active here.
Class: Environmental Information Processing > Membrane transport

[Interactions and regulation (reference wiring, genes placed by orthology)]
  Orthophosphate is linked to the complex of pstBB/pstBA + pstA + pstC + pstS (relation type not given).
  Teichoic acid is linked to the complex of tagH + tagG (relation type not given).
  Alkanesulfonate is linked to the complex of ssuB + ssuC + ssuA (relation type not given).
  L-Aspartate/L-Glutamate/L-Glutamine is linked to the complex of glnH + glnM/glnP + glnQ (relation type not given).
  Sodium cation is linked to the complex of natA_1 + natB (relation type not given).
  Molybdate is linked to the complex of yvgM + yvgL (relation type not given).
  L-Cystine is linked to the complex of tcyC + yckA/tcyB + yckB/tcyA (relation type not given).
  L-Cystine is linked to the complex of tcyN + tcyM + tcyL + tcyK + tcyJ (relation type not given).
  Bacitracin is linked to the complex of bceA + bceB (relation type not given).
  L-Arginine/L-Lysine/L-Histidine is linked to the complex of artP + artQ + artR (relation type not given).
  S-Methyl-L-cysteine is linked to the complex of yxeO + yxeN + yxeM (relation type not given).
  Maltose/Maltodextrin is linked to yurJ/msmX (relation type not given).
  Betaine/Choline/L-Proline is linked to the complex of opuAA + opuAB + opuAC (relation type not given).
  Betaine/Choline/L-Proline is linked to the complex of opuBA/opuCA + opuBD group (opuBD, opuBB, opuCD, opuCB) + opuBC/opuCC (relation type not given).
  Galactose oligosaccharide/Cyclomaltodextrin/Maltodextrin is linked to the complex of yurJ/msmX + mdxG/ganQ + mdxF/ganP + mdxE/cycB (relation type not given).
  Melibiose/Raffinose/Isomaltotriose is linked to the complex of yurJ/msmX + frlM/amyC + frlN/amyD + frlO/msmE (relation type not given).
  Mannitol/D-Sorbitol is linked to yurJ/msmX (relation type not given).
  D-Methionine is linked to the complex of metQ + metP + yhcJ/metN (relation type not given).
  Sucrose/Maltose/alpha,alpha-Trehalose is linked to yurJ/msmX (relation type not given).
  Aldotetraouronic acid is linked to the complex of lplC + lplB + lplA (relation type not given).
  Oligopeptide is linked to the complex of oppF + oppD + oppC + oppB + oppA (relation type not given).
  Dipeptide is linked to the complex of dppD + dppC + dppB + dppE_2 (relation type not given).
  Cellobiose is linked to yurJ/msmX (relation type not given).
  alpha-1,5-L-Arabinobiose/alpha-1,5-L-Arabinotriose/alpha-1,5-L-Arabinotetraose is linked to the complex of yurJ/msmX + araQ + araP + araN (relation type not given).
  Chitobiose is linked to yurJ/msmX (relation type not given).
  Fe(III)dicitrate is linked to the complex of yfmC + yfmD + yfmF + yfmE (relation type not given).
  D-Glucose/D-Mannose is linked to yurJ/msmX (relation type not given).
  Adenosine/Inosine/Uridine is linked to the complex of yufN + yufQ + yufO + yufP (relation type not given).
  Zinc cation is linked to the complex of adcC + adcB + adcA/yrpE (relation type not given).
  Zinc cation/Manganese/Fe2+ is linked to the complex of mntB + mntD + mntC + mntA (relation type not given).
  AI-2/D-Ribose/D-Xylose is linked to the complex of rbsA + rbsC + rbsB (relation type not given).
  Biotin is linked to bioY/bioYB (relation type not given).
  Biotin is linked to the complex of ybaF/thiX + cbiO_1 + bioY/bioYB + cbiO_2 (relation type not given).

[Genes]
  ssuA (BS34A_10030): aliphatic sulfonates-binding protein [K15553]
  ssuC (BS34A_10040): aliphatic sulfonates transport permease protein SsuC [K15554]
  ssuB (BS34A_10020): aliphatic sulfonates import ATP-binding protein SsuB [K15555; EC 7.6.2.14]
  yvgL (BS34A_36440): ABC transporter substrate-binding protein [K02020]
  yvgM (BS34A_36450): molybdenum transport system permease protein YvgM [K02018]
  opuAC (BS34A_03550): glycine betaine-binding protein OpuAC [K02002]
  opuAB (BS34A_03540): glycine betaine transport system permease protein OpuAB [K02001]
  opuAA (BS34A_03530): glycine/betaine ABC transporter ATP-binding protein [K02000; EC 7.6.2.9]
  opuBC (BS34A_36780): choline-binding protein [K05845]
  opuCC (BS34A_36880): glycine betaine/carnitine/choline-binding protein OpuCC [K05845]
  opuBD (BS34A_36770): choline transport system permease protein OpuBD [K05846]
  opuBB (BS34A_36790): choline transport system permease protein OpuBB [K05846]
  opuCD (BS34A_36870): glycine betaine/carnitine/choline transport system permease protein OpuCD [K05846]
  opuCB (BS34A_36890): glycine betaine/carnitine/choline transport system permease protein OpuCB [K05846]
  opuBA (BS34A_36800): choline transport ATP-binding protein OpuBA [K05847; EC 7.6.2.9]
  opuCA (BS34A_36900): glycine betaine/carnitine/choline transport ATP-binding protein OpuCA [K05847; EC 7.6.2.9]
  yurJ (BS34A_35520): ABC transporter ATP-binding protein [K10112; EC 7.5.2.-]
  msmX (BS34A_42020): maltodextrin import ATP-binding protein MsmX [K10112; EC 7.5.2.-]
  mdxE (BS34A_37700): maltodextrin-binding protein MdxE [K15770]
  cycB (BS34A_37240): cyclodextrin-binding protein [K15770]
  mdxF (BS34A_37690): maltodextrin transport system permease protein MdxF [K15771]
  ganP (BS34A_37230): arabinogalactan oligomer transport system permease protein GanP [K15771]
  mdxG (BS34A_37680): maltodextrin transport system permease protein MdxG [K15772]
  ganQ (BS34A_37220): arabinogalactan oligomer transport system permease protein GanQ [K15772]
  frlO (BS34A_35570): ABC transporter extracellular-binding protein YurO [K10117]
  msmE (BS34A_32910): sugar ABC transporter substrate-binding protein [K10117]
  frlN (BS34A_35560): ABC transporter permease [K10118]
  amyD (BS34A_32920): ABC transporter permease [K10118]
  frlM (BS34A_35550): ABC transporter permease [K10119]
  amyC (BS34A_32930): ABC transporter permease [K10119]
  lplA (BS34A_08090): lipoprotein [K17318]
  lplB (BS34A_08100): ABC transporter permease LplB [K17319]
  lplC (BS34A_08110): ABC transporter permease LplC [K17320]
  araN (BS34A_31370): arabinose-binding protein [K17234]
  araP (BS34A_31360): L-arabinose transport system permease protein AraP [K17235]
  araQ (BS34A_31350): L-arabinose transport system permease protein AraQ [K17236]
  yufN (BS34A_34520): lipoprotein [K07335]
  yufP (BS34A_34540): ABC transporter permease [K23535]
  yufQ (BS34A_34550): ABC transporter permease [K23536]
  yufO (BS34A_34530): ABC transporter ATP-binding protein [K23537]
  rbsB (BS34A_39090): D-ribose-binding protein [K10439]
  rbsC (BS34A_39080): ribose transport system permease RbsC [K10440]
  rbsA (BS34A_39070): ribose import ATP-binding protein RbsA [K10441; EC 7.5.2.7]
  rbsD (BS34A_39060): D-ribose pyranase [K06726; EC 5.4.99.62]
  pstS (BS34A_27400): phosphate-binding protein PstS [K02040]
  pstC (BS34A_27390): ABC transporter permease [K02037]
  pstA (BS34A_27380): ABC transporter permease [K02038]
  pstBB (BS34A_27360): phosphate import ATP-binding protein PstB 1 [K02036; EC 7.3.2.1]
  pstBA (BS34A_27370): phosphate import ATP-binding protein PstB 2 [K02036; EC 7.3.2.1]
  glnH (BS34A_29930): ABC transporter glutamine-binding protein GlnH [K10039]
  glnM (BS34A_29940): glutamine ABC transporter permease protein GlnM [K10040]
  glnP (BS34A_29950): glutamine ABC transporter permease protein GlnP [K10040]
  glnQ (BS34A_29920): glutamine transport ATP-binding protein GlnQ [K10041; EC 7.4.2.1]
  yckB (BS34A_03930): ABC transporter extracellular-binding protein YckB [K02424]
  tcyA (BS34A_04170): L-cystine-binding protein TcyA [K02424]
  yckA (BS34A_03920): amino acid ABC transporter permease protein YckA [K10009]
  tcyB (BS34A_04160): L-cystine transport system permease protein TcyB [K10009]
  tcyC (BS34A_04150): L-cystine import ATP-binding protein TcyC [K10010; EC 7.4.2.1]
  tcyJ (BS34A_32030): L-cystine-binding protein TcyJ [K16956]
  tcyK (BS34A_32020): L-cystine-binding protein TcyK [K16957]
  tcyL (BS34A_32010): L-cystine transport system permease protein TcyL [K16958]
  tcyM (BS34A_32000): L-cystine transport system permease protein TcyM [K16959]
  tcyN (BS34A_31990): L-cystine import ATP-binding protein TcyN [K16960; EC 7.4.2.1]
  yxeM (BS34A_42760): amino acid-binding protein YxeM [K16961]
  yxeN (BS34A_42750): amino acid permease protein YxeN [K16962]
  yxeO (BS34A_42740): amino acid import ATP-binding protein YxeO [K16963]
  artP (BS34A_26340): arginine-binding extracellular protein ArtP [K23059]
  artQ (BS34A_26330): arginine transport system permease protein ArtQ [K17077]
  artR (BS34A_26320): arginine transport ATP-binding protein ArtM [K23060; EC 7.4.2.1]
  yhcJ (BS34A_10320): lipoprotein [K02073]
  metN (BS34A_35700): methionine-binding lipoprotein MetQ [K02073]
  metP (BS34A_35710): methionine import system permease protein MetP [K02072]
  metQ (BS34A_35720): methionine import ATP-binding protein MetN [K02071]
  oppA (BS34A_12620): oligopeptide ABC transporter binding lipoprotein [K15580]
  oppB (BS34A_12630): oligopeptide transport system permease protein OppB [K15581]
  oppC (BS34A_12640): oligopeptide transport system permease protein OppC [K15582]
  oppD (BS34A_12650): oligopeptide transport ATP-binding protein OppD [K15583]
  oppF (BS34A_12660): oligopeptide transport ATP-binding protein OppF [K10823]
  dppE_2 (BS34A_14340): dipeptide ABC transporter substrate-binding protein [K16199]
  dppB (BS34A_14310): dipeptide transport system permease protein DppB [K16200]
  dppC (BS34A_14320): dipeptide transport system permease protein DppC [K16201]
  dppD (BS34A_14330): dipeptide transport ATP-binding protein DppD [K16202]
  yfmC (BS34A_08500): Fe(3+)-citrate-binding protein YfmC [K23181]
  yfmE (BS34A_08480): Fe(3+)-citrate import system permease protein YfmE [K23182]
  yfmD (BS34A_08490): Fe(3+)-citrate import system permease protein YfmD [K23183]
  yfmF (BS34A_08470): Fe(3+)-citrate import ATP-binding protein YfmF [K23184; EC 7.2.2.18]
  adcA (BS34A_03400): zinc transport system zinc-binding lipoprotein AdcA [K09815]
  yrpE (BS34A_29280): zinc-binding protein [K09815]
  adcB (BS34A_03420): zinc transport system permease protein AdcB [K09816]
  adcC (BS34A_03410): zinc transport system ATP-binding protein AdcC [K09817; EC 7.2.2.20]
  mntA (BS34A_33430): manganese-binding lipoprotein MntA [K11707]
  mntC (BS34A_33410): manganese transport system membrane protein MntC [K11708]
  mntD (BS34A_33400): manganese transport system membrane protein MntD [K11709]
  mntB (BS34A_33420): manganese transport system ATP-binding protein MntB [K11710; EC 7.2.2.5]
  bioY (BS34A_11510): biotin transporter BioY [K03523]
  bioYB (BS34A_35000): biotin transporter BioYB [K03523]
  ybaF (BS34A_01820): energy-coupling factor transporter transmembrane protein EcfT [K16785]
  thiX (BS34A_14640): HMP/thiamine permease protein YkoC [K16785]
  cbiO_1 (BS34A_01800): energy-coupling factor transporter ATP-binding protein EcfA1 [K16786; EC 7.-.-.-]
  cbiO_2 (BS34A_01810): energy-coupling factor transporter ATP-binding protein EcfA2 [K16787; EC 7.-.-.-]
  tagG (BS34A_38840): teichoic acid translocation permease protein TagG [K09692]
  tagH (BS34A_38830): teichoic acids export ATP-binding protein TagH [K09693; EC 7.5.2.4]
  natB (BS34A_03310): sodium efflux ABC transporter permease NatB [K09696]
  natA_1 (BS34A_03300): ATP-binding transport protein NatA [K09697; EC 7.2.2.4]
  bceB (BS34A_33020): bacitracin export permease protein BceB [K11632]
  bceA (BS34A_33030): bacitracin export ATP-binding protein BceA [K11631]
  yydJ (BS34A_43420): peptide export permease protein YydJ [K16916]
  yydI (BS34A_43430): peptide export ATP-binding protein YydI [K16917]
  ftsX (BS34A_38350): cell division protein FtsX [K09811]
  ftsE (BS34A_38360): cell division ATP-binding protein FtsE [K09812]
  ytrF (BS34A_33060): ABC transporter permease [K16918]
  ytrC (BS34A_33090): ABC transporter permease [K16919]
  ytrD (BS34A_33080): ABC transporter permease [K16919]
  ytrB (BS34A_33100): ABC transporter ATP-binding protein [K16921]
  ytrE (BS34A_33070): ABC transporter ATP-binding protein [K16920]
  yheI (BS34A_10890): multidrug resistance ABC transporter ATP-binding/permease protein YheI [K18889]
  yknU (BS34A_15910): ABC transporter ATP-binding protein [K18889]
  yknV (BS34A_15920): ABC transporter ATP-binding protein [K18890]
  yheH (BS34A_10900): multidrug resistance ABC transporter ATP-binding/permease protein YheH [K18890]
  bmrA (BS34A_37920): multidrug resistance ABC transporter ATP-binding/permease protein BmrA [K18104; EC 7.6.2.2]
  malQ (BS34A_09180): ABC transporter ATP-binding protein [K18887]
  yfiC_2 (BS34A_09190): ABC transporter ATP-binding protein [K18888]
  sunT (BS34A_23670): sublancin-168-processing and transport ATP-binding protein SunT [K20344]
  cydD (BS34A_41940): ATP-binding/permease protein CydD [K16012]
  cydC (BS34A_41950): ATP-binding/permease protein CydC [K16013]
  vmlR (BS34A_06450): nucleotide-binding protein ExpZ [K18231]
